EMBL GEMs Granulicatella elegans ATCC 700633: Cell Envelope Biosynthesis
Organism: Granulicatella elegans ATCC 700633
92 reactions and 29 genes.
The model file names no subsystems; reactions are grouped by the subsystem or pathway that their identifiers have in BiGG, VMH, KEGG or MetaCyc, so a group may be only a fragment of its pathway.

1. 3-oxoacyl-[acyl-carrier-protein] reductase (n-C4:0), EC 1.1.1.100
   Acetoacetyl-ACP + H+ + NADPH <-> (3R)-3-Hydroxyacyl-[acyl-carrier protein] + NADP+  (cytosol)
   Genes: WP_006702535.1 or WP_006703660.1

2. 3-hydroxyacyl-[acyl-carrier-protein] dehydratase (n-C4:0), EC 4.2.1.58
   (3R)-3-Hydroxyacyl-[acyl-carrier protein] -> But-2-enoyl-[acyl-carrier protein] + H2O  (cytosol)
   Genes: WP_006702538.1

3. Enoyl-[acyl-carrier-protein] reductase (NADH) (n-C4:0), EC 2.3.1.-
   But-2-enoyl-[acyl-carrier protein] + H+ + NADH -> Butyryl-ACP (n-C4:0ACP) + NAD+  (cytosol)
   Genes: WP_006702533.1

4. 3-oxoacyl-[acyl-carrier-protein] synthase (n-C6:0), EC 2.3.1.86
   Butyryl-ACP (n-C4:0ACP) + H+ + Malonyl-[acyl-carrier protein] -> 3-Oxohexanoyl-[acyl-carrier protein] + Acyl carrier protein + CO2  (cytosol)
   Genes: WP_006702536.1

5. 3-oxoacyl-[acyl-carrier-protein] reductase (n-C6:0), EC 2.3.1.86
   3-Oxohexanoyl-[acyl-carrier protein] + H+ + NADPH <-> (R)-3-Hydroxyhexanoyl-[acyl-carrier protein] + NADP+  (cytosol)
   Genes: WP_006702535.1 or WP_006703660.1

6. 3-hydroxyacyl-[acyl-carrier-protein] dehydratase (n-C6:0), EC 4.2.1.59
   (R)-3-Hydroxyhexanoyl-[acyl-carrier protein] -> H2O + Trans-Hex-2-enoyl-[acyl-carrier protein]  (cytosol)
   Genes: WP_006702538.1

7. Enoyl-[acyl-carrier-protein] reductase (NADH) (n-C6:0), EC 2.3.1.-
   H+ + NADH + Trans-Hex-2-enoyl-[acyl-carrier protein] -> Hexanoyl-ACP (n-C6:0ACP) + NAD+  (cytosol)
   Genes: WP_006702533.1

8. 3-oxoacyl-[acyl-carrier-protein] synthase (n-C8:0), EC 2.3.1.86
   H+ + Hexanoyl-ACP (n-C6:0ACP) + Malonyl-[acyl-carrier protein] -> 3-Oxooctanoyl-[acyl-carrier protein] + Acyl carrier protein + CO2  (cytosol)
   Genes: WP_006702536.1

9. 3-oxoacyl-[acyl-carrier-protein] reductase (n-C8:0), EC 2.3.1.86
   3-Oxooctanoyl-[acyl-carrier protein] + H+ + NADPH <-> (R)-3-Hydroxyoctanoyl-[acyl-carrier protein] + NADP+  (cytosol)
   Genes: WP_006702535.1 or WP_006703660.1

10. 3-hydroxyacyl-[acyl-carrier-protein] dehydratase (n-C8:0), EC 4.2.1.59
   (R)-3-Hydroxyoctanoyl-[acyl-carrier protein] -> H2O + Trans-Oct-2-enoyl-[acyl-carrier protein]  (cytosol)
   Genes: WP_006702538.1

11. Enoyl-[acyl-carrier-protein] reductase (NADH) (n-C8:0), EC 2.3.1.-
   H+ + NADH + Trans-Oct-2-enoyl-[acyl-carrier protein] -> NAD+ + Octanoyl-ACP (n-C8:0ACP)  (cytosol)
   Genes: WP_006702533.1

12. 3-oxoacyl-[acyl-carrier-protein] synthase (n-C10:0), EC 2.3.1.86
   H+ + Malonyl-[acyl-carrier protein] + Octanoyl-ACP (n-C8:0ACP) -> 3-Oxodecanoyl-[acyl-carrier protein] + Acyl carrier protein + CO2  (cytosol)
   Genes: WP_006702536.1

13. 3-oxoacyl-[acyl-carrier-protein] reductase (n-C10:0), EC 2.3.1.86
   3-Oxodecanoyl-[acyl-carrier protein] + H+ + NADPH <-> (R)-3-Hydroxydecanoyl-[acyl-carrier protein] + NADP+  (cytosol)
   Genes: WP_006702535.1 or WP_006703660.1

14. 3-hydroxyacyl-[acyl-carrier-protein] dehydratase (n-C10:0), EC 4.2.1.59
   (R)-3-Hydroxydecanoyl-[acyl-carrier protein] -> H2O + Trans-Dec-2-enoyl-[acyl-carrier protein]  (cytosol)
   Genes: WP_006702538.1

15. Enoyl-[acyl-carrier-protein] reductase (NADH) (n-C10:0), EC 2.3.1.-
   H+ + NADH + Trans-Dec-2-enoyl-[acyl-carrier protein] -> Decanoyl-ACP (n-C10:0ACP) + NAD+  (cytosol)
   Genes: WP_006702533.1

16. 3-oxoacyl-[acyl-carrier-protein] synthase (n-C12:0), EC 2.3.1.86
   Decanoyl-ACP (n-C10:0ACP) + H+ + Malonyl-[acyl-carrier protein] -> 3-Oxododecanoyl-[acyl-carrier protein] + Acyl carrier protein + CO2  (cytosol)
   Genes: WP_006702536.1

17. 3-oxoacyl-[acyl-carrier-protein] reductase (n-C12:0), EC 2.3.1.86
   3-Oxododecanoyl-[acyl-carrier protein] + H+ + NADPH <-> (R)-3-Hydroxydodecanoyl-[acyl-carrier protein] + NADP+  (cytosol)
   Genes: WP_006702535.1 or WP_006703660.1

18. 3-hydroxyacyl-[acyl-carrier-protein] dehydratase (n-C12:0), EC 4.2.1.59
   (R)-3-Hydroxydodecanoyl-[acyl-carrier protein] -> H2O + Trans-Dodec-2-enoyl-[acyl-carrier protein]  (cytosol)
   Genes: WP_006702538.1

19. Enoyl-[acyl-carrier-protein] reductase (NADH) (n-C12:0), EC 2.3.1.-
   H+ + NADH + Trans-Dodec-2-enoyl-[acyl-carrier protein] -> Dodecanoyl-ACP (n-C12:0ACP) + NAD+  (cytosol)
   Genes: WP_006702533.1

20. 3-oxoacyl-[acyl-carrier-protein] synthase (n-C14:0), EC 2.3.1.86
   Dodecanoyl-ACP (n-C12:0ACP) + H+ + Malonyl-[acyl-carrier protein] -> 3-Oxotetradecanoyl-[acyl-carrier protein] + Acyl carrier protein + CO2  (cytosol)
   Genes: WP_006702536.1

21. 3-oxoacyl-[acyl-carrier-protein] reductase (n-C14:0), EC 2.3.1.86
   3-Oxotetradecanoyl-[acyl-carrier protein] + H+ + NADPH <-> (R)-3-Hydroxytetradecanoyl-[acyl-carrier protein] + NADP+  (cytosol)
   Genes: WP_006702535.1 or WP_006703660.1

22. 3-hydroxyacyl-[acyl-carrier-protein] dehydratase (n-C14:0), EC 4.2.1.59
   (R)-3-Hydroxytetradecanoyl-[acyl-carrier protein] -> H2O + Trans-Tetradec-2-enoyl-[acyl-carrier protein]  (cytosol)
   Genes: WP_006702538.1

23. Enoyl-[acyl-carrier-protein] reductase (NADH) (n-C14:0), EC 2.3.1.-
   H+ + NADH + Trans-Tetradec-2-enoyl-[acyl-carrier protein] -> Myristoyl-ACP (n-C14:0ACP) + NAD+  (cytosol)
   Genes: WP_006702533.1

24. 3-oxoacyl-[acyl-carrier-protein] synthase (n-C16:0), EC 2.3.1.86
   H+ + Malonyl-[acyl-carrier protein] + Myristoyl-ACP (n-C14:0ACP) -> 3-Oxohexadecanoyl-[acyl-carrier protein] + Acyl carrier protein + CO2  (cytosol)
   Genes: WP_006702536.1

25. 3-oxoacyl-[acyl-carrier-protein] reductase (n-C16:0), EC 2.3.1.86
   3-Oxohexadecanoyl-[acyl-carrier protein] + H+ + NADPH <-> R-3-hydroxypalmitoyl-[acyl-carrier protein] + NADP+  (cytosol)
   Genes: WP_006702535.1 or WP_006703660.1

26. 3-hydroxyacyl-[acyl-carrier-protein] dehydratase (n-C16:0), EC 4.2.1.59
   R-3-hydroxypalmitoyl-[acyl-carrier protein] -> H2O + Trans-Hexadec-2-enoyl-[acyl-carrier protein]  (cytosol)
   Genes: WP_006702538.1

27. Enoyl-[acyl-carrier-protein] reductase (NADH) (n-C16:0), EC 1.3.1.9
   H+ + NADH + Trans-Hexadec-2-enoyl-[acyl-carrier protein] -> NAD+ + Palmitoyl-ACP (n-C16:0ACP)  (cytosol)
   Genes: WP_006702533.1

28. 3-oxoacyl-[acyl-carrier-protein] synthase (n-C18:0), EC 2.3.1.41
   H+ + Malonyl-[acyl-carrier protein] + Palmitoyl-ACP (n-C16:0ACP) -> 3-Oxooctadecanoyl-[acyl-carrier protein] + Acyl carrier protein + CO2  (cytosol)
   Genes: WP_006702536.1

29. 3-oxoacyl-[acyl-carrier-protein] reductase (n-C18:0), EC 1.1.1.100
   3-Oxooctadecanoyl-[acyl-carrier protein] + H+ + NADPH <-> (R)-3-Hydroxyoctadecanoyl-[acyl-carrier protein] + NADP+  (cytosol)
   Genes: WP_006702535.1 or WP_006703660.1

30. 3-hydroxyacyl-[acyl-carrier-protein] dehydratase (n-C18:0), EC 4.2.1.61
   (R)-3-Hydroxyoctadecanoyl-[acyl-carrier protein] -> H2O + Trans-octadec-2-enoyl-[acyl-carrier protein]  (cytosol)
   Genes: WP_006702538.1

31. Enoyl-[acyl-carrier-protein] reductase (NADH) (n-C18:0), EC 1.3.1.9
   H+ + NADH + Trans-octadec-2-enoyl-[acyl-carrier protein] -> NAD+ + Octadecanoyl-ACP (n-C18:0ACP)  (cytosol)
   Genes: WP_006702533.1

32. Trans-2-decenoyl-ACP isomerase
   Trans-Dec-2-enoyl-[acyl-carrier protein] <-> Cis-dec-3-enoyl-[acyl-carrier protein] (n-C10:1)  (cytosol)

33. 3-oxoacyl-[acyl-carrier-protein] synthase (n-C12:1), EC 2.3.1.41
   Cis-dec-3-enoyl-[acyl-carrier protein] (n-C10:1) + H+ + Malonyl-[acyl-carrier protein] -> 3-oxo-cis-dodec-5-enoyl-[acyl-carrier protein] + Acyl carrier protein + CO2  (cytosol)
   Genes: WP_006702536.1

34. 3-oxoacyl-[acyl-carrier-protein] reductase (n-C12:1), EC 1.1.1.100
   3-oxo-cis-dodec-5-enoyl-[acyl-carrier protein] + H+ + NADPH -> (R)-3-hydroxy-cis-dodec-5-enoyl-[acyl-carrier protein] + NADP+  (cytosol)
   Genes: WP_006702535.1 or WP_006703660.1

35. 3-hydroxyacyl-[acyl-carrier-protein] dehydratase (n-C12:1), EC 4.2.1.61
   (R)-3-hydroxy-cis-dodec-5-enoyl-[acyl-carrier protein] -> H2O + Trans-3-cis-5-dodecenoyl-[acyl-carrier protein]  (cytosol)
   Genes: WP_006702538.1

36. Enoyl-[acyl-carrier-protein] reductase (NADH) (n-C12:1), EC 1.3.1.9
   H+ + NADH + Trans-3-cis-5-dodecenoyl-[acyl-carrier protein] -> Cis-dodec-5-enoyl-[acyl-carrier protein] (n-C12:1) + NAD+  (cytosol)
   Genes: WP_006702533.1

37. 3-oxoacyl-[acyl-carrier-protein] synthase (n-C14:1), EC 2.3.1.41
   Cis-dodec-5-enoyl-[acyl-carrier protein] (n-C12:1) + H+ + Malonyl-[acyl-carrier protein] -> 3-oxo-cis-myristol-7-eoyl-[acyl-carrier protein] + Acyl carrier protein + CO2  (cytosol)
   Genes: WP_006702536.1

38. 3-oxoacyl-[acyl-carrier-protein] reductase (n-C14:1), EC 1.1.1.100
   3-oxo-cis-myristol-7-eoyl-[acyl-carrier protein] + H+ + NADPH -> (R)-3-hydroxy-cis-myristol-7-eoyl-[acyl-carrier protein] + NADP+  (cytosol)
   Genes: WP_006702535.1 or WP_006703660.1

39. 3-hydroxyacyl-[acyl-carrier-protein] dehydratase (n-C14:1), EC 4.2.1.61
   (R)-3-hydroxy-cis-myristol-7-eoyl-[acyl-carrier protein] -> H2O + Trans-3-cis-7-myristoleoyl-[acyl-carrier protein]  (cytosol)
   Genes: WP_006702538.1

40. Enoyl-[acyl-carrier-protein] reductase (NADH) (n-C14:1), EC 1.3.1.9
   H+ + NADH + Trans-3-cis-7-myristoleoyl-[acyl-carrier protein] -> NAD+ + Cis-tetradec-7-enoyl-[acyl-carrier protein] (n-C14:1)  (cytosol)
   Genes: WP_006702533.1

41. 3-oxoacyl-[acyl-carrier-protein] synthase (n-C16:1), EC 2.3.1.41
   H+ + Malonyl-[acyl-carrier protein] + Cis-tetradec-7-enoyl-[acyl-carrier protein] (n-C14:1) -> 3-oxo-cis-palm-9-eoyl-[acyl-carrier protein] + Acyl carrier protein + CO2  (cytosol)
   Genes: WP_006702536.1

42. 3-oxoacyl-[acyl-carrier-protein] reductase (n-C16:1), EC 1.1.1.100
   3-oxo-cis-palm-9-eoyl-[acyl-carrier protein] + H+ + NADPH -> (R)-3-hydroxy-cis-palm-9-eoyl-[acyl-carrier protein] + NADP+  (cytosol)
   Genes: WP_006702535.1 or WP_006703660.1

43. 3-hydroxyacyl-[acyl-carrier-protein] dehydratase (n-C16:1), EC 4.2.1.61
   (R)-3-hydroxy-cis-palm-9-eoyl-[acyl-carrier protein] -> H2O + Trans-3-cis-9-palmitoleoyl-[acyl-carrier protein]  (cytosol)
   Genes: WP_006702538.1

44. Enoyl-[acyl-carrier-protein] reductase (NADH) (n-C16:1), EC 1.3.1.9
   H+ + NADH + Trans-3-cis-9-palmitoleoyl-[acyl-carrier protein] -> Cis-hexadec-9-enoyl-[acyl-carrier protein] (n-C16:1) + NAD+  (cytosol)
   Genes: WP_006702533.1

45. 3-oxoacyl-[acyl-carrier-protein] synthase (n-C18:1), EC 2.3.1.179
   H+ + Cis-hexadec-9-enoyl-[acyl-carrier protein] (n-C16:1) + Malonyl-[acyl-carrier protein] -> 3-oxo-cis-vacc-11-enoyl-[acyl-carrier protein] + Acyl carrier protein + CO2  (cytosol)
   Genes: WP_006702536.1

46. 3-oxoacyl-[acyl-carrier-protein] reductase (n-C18:1), EC 1.1.1.100
   3-oxo-cis-vacc-11-enoyl-[acyl-carrier protein] + H+ + NADPH -> (R)-3-hydroxy-cis-vacc-11-enoyl-[acyl-carrier protein] + NADP+  (cytosol)
   Genes: WP_006702535.1 or WP_006703660.1

47. 3-hydroxyacyl-[acyl-carrier-protein] dehydratase (n-C18:1), EC 4.2.1.61
   (R)-3-hydroxy-cis-vacc-11-enoyl-[acyl-carrier protein] -> H2O + Trans-3-cis-11-vacceoyl-[acyl-carrier protein]  (cytosol)
   Genes: WP_006702538.1

48. Enoyl-[acyl-carrier-protein] reductase (NADH) (n-C18:1), EC 1.3.1.9
   H+ + NADH + Trans-3-cis-11-vacceoyl-[acyl-carrier protein] -> NAD+ + Cis-octadec-11-enoyl-[acyl-carrier protein] (n-C18:1)  (cytosol)
   Genes: WP_006702533.1

49. D-alanine-D-alanine ligase (reversible), EC 6.3.2.4
   2 D-Alanine + ATP <-> ADP + D-Alanyl-D-alanine + H+ + Phosphate  (cytosol)
   Genes: WP_020991268.1

50. UDP-N-acetylmuramoyl-L-alanyl-D-glutamyl-meso-2,6-diaminopimeloyl-D-alanyl-D-alanine synthetase, EC 6.3.2.10
   D-Alanyl-D-alanine + ATP + UDP-N-acetylmuramoyl-L-alanyl-D-gamma-glutamyl-meso-2,6-diaminopimelate -> ADP + H+ + Phosphate + UDP-N-acetylmuramoyl-L-alanyl-D-glutamyl-meso-2,6-diaminopimeloyl-D-alanyl-D-alanine  (cytosol)
   Genes: WP_006703552.1

51. Phospho-N-acetylmuramoyl-pentapeptide-transferase (meso-2,6-diaminopimelate), EC 2.7.8.13
   Undecaprenyl phosphate + UDP-N-acetylmuramoyl-L-alanyl-D-glutamyl-meso-2,6-diaminopimeloyl-D-alanyl-D-alanine -> Undecaprenyl-diphospho-N-acetylmuramoyl-L-alanyl-D-glutamyl-meso-2,6-diaminopimeloyl-D-alanyl-D-alanine + UMP  (cytosol)
   Genes: WP_006703029.1

52. UDP-N-acetylglucosamine-N-acetylmuramyl-(pentapeptide)pyrophosphoryl-undecaprenol N-acetylglucosamine transferase, EC 2.4.1.227
   UDP-N-acetyl-D-glucosamine + Undecaprenyl-diphospho-N-acetylmuramoyl-L-alanyl-D-glutamyl-meso-2,6-diaminopimeloyl-D-alanyl-D-alanine -> H+ + Undecaprenyl-diphospho-N-acetylmuramoyl-(N-acetylglucosamine)-L-ala-D-glu-meso-2,6-diaminopimeloyl-D-ala-D-ala + UDP  (cytosol)
   Genes: WP_006703027.1

53. Fatty-acid-CoA thioesterase (octadecanoate), EC 3.1.2.2
   H2O + Stearoyl-CoA (n-C18:0CoA) -> CoA + H+ + Octadecanoate (n-C18:0)  (cytosol)

54. Fatty-acid-CoA thioesterase (octanoate)
   H2O + Octanoyl-CoA (n-C8:0CoA) -> CoA + H+ + Octanoate (n-C8:0)  (cytosol)

55. Fatty-acid-CoA ligase (tetradecanoate transport via vectoral Co-A coupling)
   ATP [cytosol] + CoA [cytosol] + H+ [periplasm] + Tetradecanoate (n-C14:0) [periplasm] -> AMP [cytosol] + H+ [cytosol] + Diphosphate [cytosol] + Tetradecanoyl-CoA (n-C14:0CoA) [cytosol]

56. Fatty-acid-CoA thioesterase (tetradecanoate), EC 3.1.2.2
   H2O + Tetradecanoyl-CoA (n-C14:0CoA) -> CoA + H+ + Tetradecanoate (n-C14:0)  (cytosol)
   Genes: WP_006703654.1

57. Fatty-acid-CoA ligase (tetradecenoate transport via vectoral Co-A coupling)
   ATP [cytosol] + CoA [cytosol] + H+ [periplasm] + Tetradecenoate (n-C14:1) [periplasm] -> AMP [cytosol] + H+ [cytosol] + Diphosphate [cytosol] + Tetradecenoyl-CoA (n-C14:1CoA) [cytosol]

58. Fatty-acid-CoA thioesterase (tetradecenoate)
   H2O + Tetradecenoyl-CoA (n-C14:1CoA) -> CoA + H+ + Tetradecenoate (n-C14:1)  (cytosol)

59. Fatty-acid-CoA ligase (hexadecenoate transport via vectoral Co-A coupling)
   ATP [cytosol] + CoA [cytosol] + H+ [periplasm] + Hexadecenoate (n-C16:1) [periplasm] -> AMP [cytosol] + H+ [cytosol] + Hexadecenoyl-CoA (n-C16:1CoA) [cytosol] + Diphosphate [cytosol]

60. Fatty-acid-CoA thioesterase (hexadecenoate)
   H2O + Hexadecenoyl-CoA (n-C16:1CoA) -> CoA + H+ + Hexadecenoate (n-C16:1)  (cytosol)
   Genes: WP_006703654.1

61. Fatty-acid-CoA ligase (octadecenoate transport via vectoral Co-A coupling)
   ATP [cytosol] + CoA [cytosol] + H+ [periplasm] + Octadecenoate (n-C18:1) [periplasm] -> AMP [cytosol] + H+ [cytosol] + Octadecenoyl-CoA (n-C18:1CoA) [cytosol] + Diphosphate [cytosol]

62. Glucosamine-1-phosphate N-acetyltransferase, EC 2.3.1.157
   Acetyl-CoA + D-Glucosamine 1-phosphate -> N-Acetyl-D-glucosamine 1-phosphate + CoA + H+  (cytosol)
   Genes: WP_006702822.1 or WP_006703379.1

63. UDP-N-acetylglucosamine diphosphorylase, EC 2.7.7.23
   N-Acetyl-D-glucosamine 1-phosphate + H+ + UTP -> Diphosphate + UDP-N-acetyl-D-glucosamine  (cytosol)
   Genes: WP_006702822.1 or WP_006703379.1

64. UDP-N-acetylglucosamine 1-carboxyvinyltransferase, EC 2.5.1.7
   Phosphoenolpyruvate + UDP-N-acetyl-D-glucosamine -> Phosphate + UDP-N-acetyl-3-O-(1-carboxyvinyl)-D-glucosamine  (cytosol)
   Genes: WP_006702290.1 or WP_006703863.1

65. UDP-N-acetylenolpyruvoylglucosamine reductase, EC 1.3.1.98
   H+ + NADPH + UDP-N-acetyl-3-O-(1-carboxyvinyl)-D-glucosamine -> NADP+ + UDP-N-acetylmuramate  (cytosol)
   Genes: WP_006702808.1

66. UDP-N-acetylmuramoyl-L-alanine synthetase, EC 6.3.2.8
   L-Alanine + ATP + UDP-N-acetylmuramate -> ADP + H+ + Phosphate + UDP-N-acetylmuramoyl-L-alanine  (cytosol)
   Genes: WP_006702308.1

67. UDP-N-acetylmuramoyl-L-alanyl-D-glutamate synthetase, EC 6.3.2.9
   ATP + D-Glutamate + UDP-N-acetylmuramoyl-L-alanine -> ADP + H+ + Phosphate + UDP-N-acetylmuramoyl-L-alanyl-D-glutamate  (cytosol)
   Genes: WP_006703028.1

68. UDP-N-acetylmuramoyl-L-alanyl-D-glutamyl-meso-2,6-diaminopimelate synthetase, EC 6.3.2.13
   Meso-2,6-Diaminoheptanedioate + ATP + UDP-N-acetylmuramoyl-L-alanyl-D-glutamate -> ADP + H+ + Phosphate + UDP-N-acetylmuramoyl-L-alanyl-D-gamma-glutamyl-meso-2,6-diaminopimelate  (cytosol)
   Genes: WP_006703030.1

69. Alpha-D-glucose cytidylyltransferase, EC 2.7.7.33
   CTP + D-Glucose 1-phosphate + H+ <-> Diphosphate + CDP-glucose  (cytosol)

70. CDP glucose 4 6 dehydratase, EC 4.2.1.45
   CDP-glucose -> H2O + CDP-4-dehydro-6-deoxy-D-glucose  (cytosol)

71. CDP 4 dehydro 6 deoxyglucose reductase
   H+ + NADH + CDP-4-dehydro-6-deoxy-D-glucose -> H2O + NAD+ + CDP-4-dehydro-3-6-dideoxy-D-glucose  (cytosol)

72. CDP abequose synthase
   H+ + NADH + CDP-4-dehydro-3-6-dideoxy-D-glucose -> NAD+ + CDP-abequose  (cytosol)

73. Glucose-1-phosphate thymidylyltransferase, EC 2.7.7.24
   DTTP + D-Glucose 1-phosphate + H+ -> DTDPglucose + Diphosphate  (cytosol)

74. DTDPglucose 4,6-dehydratase, EC 4.2.1.46
   DTDPglucose -> DTDP-4-dehydro-6-deoxy-D-glucose + H2O  (cytosol)
   Genes: WP_006702401.1 or WP_006703756.1

75. DTDP-4-dehydrorhamnose 3,5-epimerase, EC 5.1.3.13
   DTDP-4-dehydro-6-deoxy-D-glucose -> DTDP-4-dehydro-6-deoxy-L-mannose  (cytosol)
   Genes: WP_006703758.1

76. DTDP-4-dehydrorhamnose reductase, EC 1.1.1.133
   DTDP-4-dehydro-6-deoxy-L-mannose + H+ + NADPH -> DTDP-L-rhamnose + NADP+  (cytosol)

77. Glutamine-fructose-6-phosphate transaminase, EC 2.6.1.16
   D-Fructose 6-phosphate + L-Glutamine -> D-Glucosamine 6-phosphate + L-Glutamate  (cytosol)
   Genes: WP_006703345.1

78. Phosphoglucosamine mutase, EC 5.4.2.10
   D-Glucosamine 1-phosphate <-> D-Glucosamine 6-phosphate  (cytosol)
   Genes: WP_006703655.1

79. Glutamate racemase, EC 5.1.1.3
   D-Glutamate <-> L-Glutamate  (cytosol)
   Genes: WP_006702602.1 or WP_020991316.1

80. Murein D,D-carboxypeptidase (murein5p3p) (periplasm), EC 3.4.16.4
   H2O + Two linked disacharide pentapeptide and tripeptide murein units (uncrosslinked, middle of chain) -> D-Alanine + Two linked disacharide tetrapeptide and tripeptide murein units (uncrosslinked, middle of chain)  (extracellular space)
   Genes: WP_006703172.1

81. Murein polymerizing transglycosylase
   2 Undecaprenyl-diphospho-N-acetylmuramoyl-(N-acetylglucosamine)-L-ala-D-glu-meso-2,6-diaminopimeloyl-D-ala-D-ala -> 2 H+ + Two linked disacharide pentapeptide murein units (uncrosslinked, middle of chain) + 2 Undecaprenyl diphosphate  (extracellular space)
   Genes: WP_006702284.1

82. Murein crosslinking transpeptidase 1A:(A2pm->D-ala) (periplasm)
   Two linked disacharide pentapeptide murein units (uncrosslinked, middle of chain) -> D-Alanine + Two disacharide linked murein units, pentapeptide crosslinked tetrapeptide (A2pm->D-ala) (middle of chain)  (extracellular space)
   Genes: WP_006702284.1

83. Murein D,D-carboxypeptidase (murein5px4p) (periplasm), EC 3.4.16.4
   H2O + Two disacharide linked murein units, pentapeptide crosslinked tetrapeptide (A2pm->D-ala) (middle of chain) -> D-Alanine + Two disacharide linked murein units, tetrapeptide corsslinked tetrapeptide (A2pm->D-ala) (middle of chain)  (extracellular space)
   Genes: WP_006703172.1

84. Murein crosslinking transpeptidase 1B:(A2pm->A2pm) (periplasm)
   Two linked disacharide pentapeptide murein units (uncrosslinked, middle of chain) -> D-Alanyl-D-alanine + Two disacharide linked murein units, pentapeptide corsslinked tripeptide (A2pm->A2pm) (middle of chain)  (extracellular space)
   Genes: WP_006702284.1

85. Murein D,D-carboxypeptidase (murein5p5p) (periplasm), EC 3.4.16.4
   H2O + Two linked disacharide pentapeptide murein units (uncrosslinked, middle of chain) -> D-Alanine + Two linked disacharide pentapeptide and tetrapeptide murein units (uncrosslinked, middle of chain)  (extracellular space)
   Genes: WP_006703172.1

86. Murein D,D-carboxypeptidase (murein5p4p) (periplasm), EC 3.4.16.4
   H2O + Two linked disacharide pentapeptide and tetrapeptide murein units (uncrosslinked, middle of chain) -> D-Alanine + Two linked disacharide tetrapeptide murein units (uncrosslinked, middle of chain)  (extracellular space)
   Genes: WP_006703172.1

87. Murein polymerizing transglycosylase 2 (three linked units)
   Two linked disacharide pentapeptide murein units (uncrosslinked, middle of chain) + Undecaprenyl-diphospho-N-acetylmuramoyl-(N-acetylglucosamine)-L-ala-D-glu-meso-2,6-diaminopimeloyl-D-ala-D-ala -> H+ + Three linked disacharide pentapeptide murein units (uncrosslinked, middle of chain) + Undecaprenyl diphosphate  (extracellular space)
   Genes: WP_006702284.1

88. Murein crosslinking transpeptidase 1A:(A2pm->D-ala) (periplasm)
   Three linked disacharide pentapeptide murein units (uncrosslinked, middle of chain) -> 2 D-Alanine + Three disacharide linked murein units (pentapeptide crosslinked tetrapeptide (A2pm->D-ala) tetrapeptide corsslinked tetrapeptide (A2pm->D-ala)) (middle of chain)  (extracellular space)
   Genes: WP_006702284.1

89. Murein D,D-carboxypeptidase (murein5px4px4p) (periplasm), EC 3.4.16.4
   H2O + Three disacharide linked murein units (pentapeptide crosslinked tetrapeptide (A2pm->D-ala) tetrapeptide corsslinked tetrapeptide (A2pm->D-ala)) (middle of chain) -> D-Alanine + Three disacharide linked murein units (tetrapeptide crosslinked tetrapeptide (A2pm->D-ala) & tetrapeptide corsslinked tetrapeptide (A2pm->D-ala)) (middle of chain)  (extracellular space)
   Genes: WP_006703172.1

90. Undecaprenyl-diphosphatase (periplasm)
   H2O + Undecaprenyl diphosphate -> H+ + Phosphate + Undecaprenyl phosphate  (extracellular space)
   Genes: WP_040507693.1

91. O-antigen Acetyl-Transferase
   Acetyl-CoA + Undecaprenyl diphosphate galactose-rhamnose-mannose-abequose -> CoA + Undecaprenyl diphosphate galactose-rhamnose-mannose-abequose-acetyl  (cytosol)

92. Undecaprenyl-diphosphatase
   H2O + Undecaprenyl diphosphate -> H+ + Phosphate + Undecaprenyl phosphate  (cytosol)
   Genes: WP_006702784.1 or WP_040507693.1